A KEGG organism pathway
Organism: Xanthomonas campestris pv. raphani (Prokaryotes > Bacteria > other Gammaproteobacteria > Xanthomonas)
Derived from the reference map by orthology, which does not show that the pathway is active here.

## Reaction sequence 1
1) Phosphatidylethanolamine => Phosphatidyl-N-methylethanolamine. S-Adenosyl-L-methionine + Phosphatidylethanolamine <=> S-Adenosyl-L-homocysteine + Phosphatidyl-N-methylethanolamine (R02056, EC 2.1.1.17). Catalysed by phosphatidylethanolamine/phosphatidyl-N-methylethanolamine N-methyltransferase: XCR_0045.
2) Phosphatidyl-N-methylethanolamine => Phosphatidyl-N-dimethylethanolamine. S-Adenosyl-L-methionine + Phosphatidyl-N-methylethanolamine <=> S-Adenosyl-L-homocysteine + Phosphatidyl-N-dimethylethanolamine (R03424, EC 2.1.1.71). Catalysed by phosphatidylethanolamine/phosphatidyl-N-methylethanolamine N-methyltransferase: XCR_0045.
3) Phosphatidyl-N-dimethylethanolamine => Phosphatidylcholine. S-Adenosyl-L-methionine + Phosphatidyl-N-dimethylethanolamine <=> S-Adenosyl-L-homocysteine + Phosphatidylcholine (R01320, EC 2.1.1.71). Catalysed by phosphatidylethanolamine/phosphatidyl-N-methylethanolamine N-methyltransferase: XCR_0045.

## Reaction sequence 2
1) Phosphatidate => CDP-diacylglycerol. CTP + Phosphatidate <=> Diphosphate + CDP-diacylglycerol (R01799, EC 2.7.7.41). Catalysed by phosphatidate cytidylyltransferase: cdsA (XCR_4001), cdsA (XCR_1635).
2) CDP-diacylglycerol => Phosphatidylserine. CDP-diacylglycerol + L-Serine <=> CMP + Phosphatidylserine (R01800, EC 2.7.8.8). Catalysed by CDP-diacylglycerol---serine O-phosphatidyltransferase: XCR_2430, XCR_0789.
3) Phosphatidylserine => Phosphatidylethanolamine. Phosphatidylserine <=> Phosphatidylethanolamine + CO2 (R02055, EC 4.1.1.65). Catalysed by phosphatidylserine decarboxylase: psd (XCR_2889).

## Further reactions
  1,2-Diacyl-sn-glycerol => Phosphatidate. ATP + 1,2-Diacyl-sn-glycerol <=> ADP + Phosphatidate (R02240, EC 2.7.1.107). Catalysed by diacylglycerol kinase (ATP): dgkA (XCR_0962).
  Phosphatidylcholine => Choline phosphate + 1,2-Diacyl-sn-glycerol. Phosphatidylcholine + H2O <=> 1,2-Diacyl-sn-glycerol + Choline phosphate (R01312, EC 3.1.4.3). Catalysed by phospholipase C: XCR_1142, XCR_3364.
  Phosphatidylcholine => 1-Acyl-sn-glycero-3-phosphocholine. Phosphatidylcholine + H2O <=> 1-Acyl-sn-glycero-3-phosphocholine + Fatty acid (R01315, EC 3.1.1.4). Catalysed by phospholipase A1/A2: XCR_1692.
  Phosphatidylcholine => 2-Acyl-sn-glycero-3-phosphocholine. Phosphatidylcholine + H2O <=> 2-Acyl-sn-glycero-3-phosphocholine + Fatty acid (R01316, EC 3.1.1.32). Catalysed by phospholipase A1/A2: XCR_1692.
  sn-Glycero-3-phosphocholine => sn-Glycerol 3-phosphate + Choline. sn-Glycero-3-phosphocholine + H2O <=> Choline + sn-Glycerol 3-phosphate (R01030, EC 3.1.4.46). Catalysed by glycerophosphoryl diester phosphodiesterase: XCR_1243, XCR_4589.
  sn-Glycerol 3-phosphate <=> Glycerone phosphate. sn-Glycerol 3-phosphate + NAD+ <=> Glycerone phosphate + NADH + H+ (R00842, EC 1.1.1.94). Catalysed by glycerol-3-phosphate dehydrogenase (NAD(P)+): XCR_4323.
  1-Acyl-sn-glycerol 3-phosphate => Phosphatidate. Phosphatidate + CoA <=> 1-Acyl-sn-glycerol 3-phosphate + Acyl-CoA (R02241, EC 2.3.1.51). Catalysed by 1-acyl-sn-glycerol-3-phosphate acyltransferase: XCR_0252.
  sn-Glycerol 3-phosphate <=> Glycerone phosphate. sn-Glycerol 3-phosphate + NADP+ <=> Glycerone phosphate + NADPH + H+ (R00844, EC 1.1.1.94). Catalysed by glycerol-3-phosphate dehydrogenase (NAD(P)+): XCR_4323.
  sn-Glycerol 3-phosphate <=> Glycerone phosphate. sn-Glycerol 3-phosphate + FAD <=> Glycerone phosphate + FADH2 (R00848, EC 1.1.5.3). Catalysed by glycerol-3-phosphate dehydrogenase: XCR_4155.
  sn-Glycerol 3-phosphate => 1-Acyl-sn-glycerol 3-phosphate. sn-Glycerol 3-phosphate + Acyl-CoA <=> 1-Acyl-sn-glycerol 3-phosphate + CoA (R00851, EC 2.3.1.15). Catalysed by glycerol-3-phosphate O-acyltransferase: XCR_4458.
  Phosphatidylserine => 2-Acyl-sn-glycero-3-phosphoserine. Phosphatidylserine + H2O <=> 2-Acyl-sn-glycero-3-phosphoserine + Fatty acid (R04034, EC 3.1.1.32). Catalysed by phospholipase A1/A2: XCR_1692.
  Phosphatidylethanolamine => Ethanolamine phosphate + 1,2-Diacyl-sn-glycerol. Phosphatidylethanolamine + H2O <=> 1,2-Diacyl-sn-glycerol + Ethanolamine phosphate (R02052, EC 3.1.4.3). Catalysed by phospholipase C: XCR_1142, XCR_3364.
  Ethanolamine <=> Acetaldehyde. Ethanolamine <=> Acetaldehyde + Ammonia (R00749, EC 4.3.1.7). Catalysed by ethanolamine ammonia-lyase large subunit: eutB (XCR_2530); ethanolamine ammonia-lyase small subunit: eutC (XCR_2531).
  Phosphatidylethanolamine => 1-Acyl-sn-glycero-3-phosphoethanolamine. Phosphatidylethanolamine + H2O <=> 1-Acyl-sn-glycero-3-phosphoethanolamine + Fatty acid (R02053, EC 3.1.1.4). Catalysed by phospholipase A1/A2: XCR_1692.
  sn-Glycero-3-phosphoethanolamine => Ethanolamine + sn-Glycerol 3-phosphate. sn-Glycero-3-phosphoethanolamine + H2O <=> Ethanolamine + sn-Glycerol 3-phosphate (R01470, EC 3.1.4.46). Catalysed by glycerophosphoryl diester phosphodiesterase: XCR_1243, XCR_4589.
  Phosphatidylethanolamine => 2-Acyl-sn-glycero-3-phosphoethanolamine. Phosphatidylethanolamine + H2O <=> 2-Acyl-sn-glycero-3-phosphoethanolamine + Fatty acid (R02054, EC 3.1.1.32). Catalysed by phospholipase A1/A2: XCR_1692.
  CDP-diacylglycerol => Phosphatidate. CDP-diacylglycerol + H2O <=> CMP + Phosphatidate (R01797, EC 3.6.1.26). Catalysed by CDP-diacylglycerol pyrophosphatase: cdh (XCR_1930).
  CDP-diacylglycerol => Phosphatidylglycerophosphate. CDP-diacylglycerol + sn-Glycerol 3-phosphate <=> CMP + Phosphatidylglycerophosphate (R01801, EC 2.7.8.5). Catalysed by CDP-diacylglycerol---glycerol-3-phosphate 3-phosphatidyltransferase: XCR_4008, pgsA (XCR_2378).
  Phosphatidylglycerophosphate => Phosphatidylglycerol. Phosphatidylglycerophosphate + H2O <=> Phosphatidylglycerol + Orthophosphate (R02029, EC 3.1.3.27). Catalysed by phosphatidylglycerophosphatase C: XCR_4041.
  Phosphatidylglycerol => 1,2-Diacyl-sn-glycerol + 1,2-Diacyl-sn-glycerol. Phosphatidylglycerol + H2O <=> 1,2-Diacyl-sn-glycerol + sn-Glycerol 3-phosphate (R02027, EC 3.1.4.3). Catalysed by phospholipase C: XCR_1142, XCR_3364.
  Phosphatidylglycerol => Cardiolipin. 2 Phosphatidylglycerol <=> Cardiolipin + Glycerol (R07390, EC 2.7.8.-). Catalysed by cardiolipin synthase A/B: XCR_0232, XCR_0015, XCR_4515, XCR_4222.
  Phosphatidylglycerol => Cardiolipin. Phosphatidylglycerol + Phosphatidylethanolamine <=> Cardiolipin + Ethanolamine (R11062, EC 2.7.8.-). Catalysed by cardiolipin synthase C: XCR_3068.

This pathway is Glycerophospholipid metabolism - Xanthomonas campestris pv. raphani.
KEGG pathway xcp00564
Class: Metabolism > Lipid metabolism

## Modules complete in this genome
  Phosphatidylcholine (PC) biosynthesis, PE => PC (M00091)
  Phosphatidylethanolamine (PE) biosynthesis, PA => PS => PE (M00093)
